A KEGG organism pathway
Organism: Sugiyamaella lignohabitans (Eukaryotes > Fungi > Ascomycetes > Dipodascomycetes)
Projected from a reference pathway through KEGG orthologs, so not all of it need apply to this organism.

## Reactions
* Catechol => cis,cis-Muconate. Catechol + Oxygen <=> cis,cis-Muconate (R00817, EC 1.13.11.1). Catalysed by catechol 1,2-dioxygenase: AWJ20_1116.
* 4-Methylcatechol => 3-Methyl-cis,cis-hexadienedioate. 4-Methylcatechol + Oxygen <=> 3-Methyl-cis,cis-hexadienedioate (R05299, EC 1.13.11.1). Catalysed by catechol 1,2-dioxygenase: AWJ20_1116.
* epsilon-Caprolactone => 6-Hydroxyhexanoic acid. epsilon-Caprolactone + H2O <=> 6-Hydroxyhexanoic acid (R03751, EC 3.1.1.17). Catalysed by gluconolactonase: AWJ20_2755, AWJ20_3546.
* 6-Hydroxyhexanoic acid => Adipate semialdehyde. 6-Hydroxyhexanoic acid + NADP+ <=> Adipate semialdehyde + NADPH + H+ (R05231, EC 1.1.1.2). Catalysed by alcohol dehydrogenase (NADP+): ADH6 (AWJ20_360).
* 2,4-Dichlorophenoxyacetate => 2,4-Dichlorophenol. 2,4-Dichlorophenoxyacetate + 2-Oxoglutarate + Oxygen <=> 2,4-Dichlorophenol + Glyoxylate + Succinate + CO2 (R05419, EC 1.14.11.-). Catalysed by 2,4-dichlorophenoxyacetate dioxygenase: AWJ20_483.
* 4-Chlorophenoxyacetate => 4-Chlorophenol. 4-Chlorophenoxyacetate + 2-Oxoglutarate + Oxygen <=> 4-Chlorophenol + Glyoxylate + Succinate + CO2 (R05493, EC 1.14.11.-). Catalysed by 2,4-dichlorophenoxyacetate dioxygenase: AWJ20_483.
* 1-Hydroxymethylnaphthalene => 1-Naphthaldehyde. 1-Hydroxymethylnaphthalene + NAD+ <=> 1-Naphthaldehyde + NADH + H+ (R06917, EC 1.1.1.1). Catalysed by S-(hydroxymethyl)glutathione dehydrogenase / alcohol dehydrogenase: SFA1 (AWJ20_4461); alcohol dehydrogenase, propanol-preferring: ADH3 (AWJ20_3015), ADH2 (AWJ20_5255).
* (2-Naphthyl)methanol => 2-Naphthaldehyde. (2-Naphthyl)methanol + NAD+ <=> 2-Naphthaldehyde + NADH + H+ (R06927, EC 1.1.1.1). Catalysed by S-(hydroxymethyl)glutathione dehydrogenase / alcohol dehydrogenase: SFA1; alcohol dehydrogenase, propanol-preferring: ADH3, ADH2.

The pathway described above: Degradation of aromatic compounds - Sugiyamaella lignohabitans
KEGG pathway slb01220
Class: Pathway map
